Cardiolipin Biosynthesis CL(16:0/18:2(9Z,12Z)/18:1(11Z)/18:1(11Z)) (SMP0068722, PW069735)

Organism: Mus musculus
Category: Metabolic

Reactions and transport:
1. NADH + Dihydroxyacetone phosphate + Hydrogen Ion => NAD + Glycerol 3-phosphate; catalysed by Glycerol-3-phosphate dehydrogenase [NAD(+)], cytoplasmic (Gpd1)
2. Palmityl-CoA + Glycerol 3-phosphate => Coenzyme A + LPA(16:0/0:0); catalysed by Glycerol-3-phosphate acyltransferase 1, mitochondrial (Gpam)
3. Linoleoyl-CoA + LPA(16:0/0:0) => Coenzyme A + PA(16:0/18:2(9Z,12Z)); catalysed by 1-acyl-sn-glycerol-3-phosphate acyltransferase epsilon (Agpat5)
4. Transport: PA(16:0/18:2(9Z,12Z)) [Mitochondrial Outer Membrane] => PA(16:0/18:2(9Z,12Z)) [Mitochondrial Inner Membrane]
5. Cytidine triphosphate + PA(16:0/18:2(9Z,12Z)) => CDP-DG(16:0/18:2(9Z,12Z)) + Pyrophosphate; catalysed by Phosphatidate cytidylyltransferase 2 (Cds2); EC 2.7.7.41
6. CDP-DG(16:0/18:2(9Z,12Z)) + Glycerol 3-phosphate => Cytidine monophosphate + PGP(16:0/18:2(9Z,12Z)); catalysed by CDP-diacylglycerol--glycerol-3-phosphate 3-phosphatidyltransferase, mitochondrial (Pgs1); EC 2.7.8.5
7. Water + PGP(16:0/18:2(9Z,12Z)) => PG(16:0/18:2(9Z,12Z)) + Phosphate; catalysed by Phosphatidylglycerophosphatase and protein-tyrosine phosphatase 1 (Ptpmt1)
8. PG(16:0/18:2(9Z,12Z)) + CDP-DG(18:1(11Z)/18:1(11Z)) => Cytidine monophosphate + CL(16:0/18:2(9Z,12Z)/18:1(11Z)/18:1(11Z)); catalysed by Cardiolipin synthase (CMP-forming) (Crls1)

Linked pathways:
Glycolysis via Dihydroxyacetone phosphate

Proteins:
Glycerol-3-phosphate acyltransferase 1, mitochondrial (Gpam, Q61586); Phosphatidylglycerophosphatase and protein-tyrosine phosphatase 1 (Ptpmt1, Q66GT5); CDP-diacylglycerol--glycerol-3-phosphate 3-phosphatidyltransferase, mitochondrial (Pgs1, Q8BHF7); Phosphatidate cytidylyltransferase 2 (Cds2, Q99L43); 1-acyl-sn-glycerol-3-phosphate acyltransferase epsilon (Agpat5, Q9D1E8); Cardiolipin synthase (CMP-forming) (Crls1, Q80ZM8); Glycerol-3-phosphate dehydrogenase [NAD(+)], cytoplasmic (Gpd1, P13707)

Metabolites:
CDP-DG(16:0/18:2(9Z,12Z)); CDP-DG(18:1(11Z)/18:1(11Z)); CL(16:0/18:2(9Z,12Z)/18:1(11Z)/18:1(11Z)); Coenzyme A; Cytidine monophosphate; Cytidine triphosphate; Dihydroxyacetone phosphate; Glycerol 3-phosphate; Hydrogen Ion; LPA(16:0/0:0); Linoleoyl-CoA; NAD; NADH; PA(16:0/18:2(9Z,12Z)); PG(16:0/18:2(9Z,12Z)); PGP(16:0/18:2(9Z,12Z)); Palmityl-CoA; Phosphate; Pyrophosphate; Water

Description:
Cardiolipin (CL) is an important component of the inner mitochondrial membrane where it constitutes about 20% of the total lipid composition. It is essential for the optimal function of numerous enzymes that are involved in mitochondrial energy metabolism (Wikipedia). Cardiolipin biosynthesis occurs mainly in the mitochondria, but there also exists an alternative synthesis route for CDP-diacylglycerol that takes place in the endoplasmic reticulum. This second route may supplement this pathway. All membrane-localized enzymes are coloured dark green in the image. First, dihydroxyacetone phosphate (or glycerone phosphate) from glycolysis is used by the cytosolic enzyme glycerol-3-phosphate dehydrogenase [NAD(+)] to synthesize sn-glycerol 3-phosphate. Second, the mitochondrial outer membrane enzyme glycerol-3-phosphate acyltransferase esterifies an acyl-group to the sn-1 position of sn-glycerol 3-phosphate to form 1-acyl-sn-glycerol 3-phosphate (lysophosphatidic acid or LPA). Third, the enzyme 1-acyl-sn-glycerol-3-phosphate acyltransferase converts LPA into phosphatidic acid (PA or 1,2-diacyl-sn-glycerol 3-phosphate) by esterifying an acyl-group to the sn-2 position of the glycerol backbone. PA is then transferred to the inner mitochondrial membrane to continue cardiolipin synthesis. Fourth, magnesium-dependent phosphatidate cytidylyltransferase catalyzes the conversion of PA into CDP-diacylglycerol. Fifth, CDP-diacylglycerol--glycerol-3-phosphate 3-phosphatidyltransferase synthesizes phosphatidylglycerophosphate (PGP). Sixth, phosphatidylglycerophosphatase and protein-tyrosine phosphatase dephosphorylates PGP to form phosphatidylglycerol (PG). Last, cardiolipin synthase catalyzes the synthesis of cardiolipin by transferring a phosphatidyl group from a second CDP-diacylglycerol to PG. It requires a divalent metal cation cofactor.